A KEGG organism pathway
Organism: Thermoanaerobacter kivui (Prokaryotes > Bacteria > Clostridia > Thermoanaerobacter) (part 4 of 5)
Derived from the reference map by orthology, which does not show that the pathway is active here.

Reaction sequence 59 (genes listed for only part of it):
3) UDP-2-acetamido-2-deoxy-alpha-D-ribo-hex-3-uluronate <=> UDP-2-acetamido-3-amino-2,3-dideoxy-alpha-D-glucuronate. Reaction R10141. No gene is listed for this step.
4) UDP-2-acetamido-3-amino-2,3-dideoxy-alpha-D-glucuronate <=> UDP-2,3-diacetamido-2,3-dideoxy-alpha-D-glucuronate. Acetyl-CoA + UDP-2-acetamido-3-amino-2,3-dideoxy-alpha-D-glucuronate <=> CoA + UDP-2,3-diacetamido-2,3-dideoxy-alpha-D-glucuronate (R10100, EC 2.3.1.201). Catalysed by UDP-2-acetamido-3-amino-2,3-dideoxy-glucuronate N-acetyltransferase: TKV_c06650.
5) UDP-2,3-diacetamido-2,3-dideoxy-alpha-D-glucuronate <=> UDP-2,3-diacetamido-2,3-dideoxy-alpha-D-mannuronate. Reaction R09600. No gene is listed for this step.

Reaction sequence 60 (genes listed for only part of it):
1) 3-Phospho-D-glycerate <=> 3-Phosphonooxypyruvate. 3-Phospho-D-glycerate + NAD+ <=> 3-Phosphonooxypyruvate + NADH + H+ (R01513, EC 1.1.1.95). Catalysed by D-3-phosphoglycerate dehydrogenase / 2-oxoglutarate reductase: serA (TKV_c23340).
2) 3-Phosphonooxypyruvate <=> O-Phospho-L-serine. Reaction R04173. No gene is listed for this step.
3) O-Phospho-L-serine <=> L-Serine. O-Phospho-L-serine + H2O <=> L-Serine + Orthophosphate (R00582, EC 3.1.3.3). Catalysed by phosphoserine phosphatase: pspA (TKV_c12640).

Reaction sequence 61 (genes listed for only part of it):
1) D-Galactose <=> alpha-D-Galactose. Reaction R10619. No gene is listed for this step.
2) alpha-D-Galactose <=> alpha-D-Galactose 1-phosphate. Reaction R01092. No gene is listed for this step.
3) alpha-D-Galactose 1-phosphate + UDP-glucose <=> UDP-alpha-D-galactose + D-Glucose 1-phosphate. UDP-glucose + alpha-D-Galactose 1-phosphate <=> D-Glucose 1-phosphate + UDP-alpha-D-galactose (R00955, EC 2.7.7.12). Catalysed by UDPglucose--hexose-1-phosphate uridylyltransferase: galT (TKV_c02240).
4) UDP-alpha-D-galactose <=> UDP-glucose. UDP-glucose <=> UDP-alpha-D-galactose (R00291, EC 5.1.3.2). Catalysed by UDP-glucose 4-epimerase: TKV_c06760, galE (TKV_c17770).

Reaction sequence 62:
1) Starch <=> D-Glucose 1-phosphate. Starch + Orthophosphate <=> Amylose + D-Glucose 1-phosphate (R02111, EC 2.4.1.1). Catalysed by glycogen phosphorylase: malP (TKV_c16770); pullulanase: pulA (TKV_c11020).
2) D-Glucose 1-phosphate <=> D-Glucose 6-phosphate (R08639, EC 5.4.2.2). Catalysed by phosphomannomutase / phosphoglucomutase: algC.

Reaction sequence 63 (genes listed for only part of it):
1) GMP <=> Guanosine. GMP + H2O <=> Guanosine + Orthophosphate (R01227, EC 3.1.3.5). Catalysed by 5'/3'-nucleotidase: surE; 2',3'-cyclic-nucleotide 2'-phosphodiesterase / 3'-nucleotidase / 5'-nucleotidase: TKV_c02870.
2) Guanosine <=> Guanine. Guanosine + Orthophosphate <=> Guanine + alpha-D-Ribose 1-phosphate (R02147, EC 2.4.2.1). Catalysed by purine-nucleoside phosphorylase: deoD; purine-nucleoside/S-methyl-5'-thioadenosine phosphorylase / adenosine deaminase: TKV_c01790.
3) Guanine <=> Xanthine. Reaction R01676. No gene is listed for this step.
4) Xanthine <=> Urate. Reaction R02103 or R02107. No gene is listed for this step.

Further reactions:
- Propanoyl-CoA <=> (S)-Methylmalonyl-CoA. ATP + Propanoyl-CoA + HCO3- <=> ADP + Orthophosphate + (S)-Methylmalonyl-CoA (R01859, EC 6.4.1.3). Catalysed by propionyl-CoA carboxylase alpha subunit: pycA (TKV_c00120).
- (R)-Methylmalonyl-CoA <=> Succinyl-CoA (R00833, EC 5.4.99.2). Catalysed by methylmalonyl-CoA mutase, C-terminal domain: TKV_c21280.
- 2-Oxoglutarate + Acetyl-CoA <=> (R)-2-Hydroxybutane-1,2,4-tricarboxylate. Acetyl-CoA + H2O + 2-Oxoglutarate <=> (R)-2-Hydroxybutane-1,2,4-tricarboxylate + CoA (R00271, EC 2.3.3.14). Catalysed by homocitrate synthase NifV: leuA2 (TKV_c04530).
- 2-Oxoglutarate <=> L-Glutamate. L-Glutamate + NADP+ + H2O <=> 2-Oxoglutarate + Ammonia + NADPH + H+ (R00248, EC 1.4.1.13). Catalysed by glutamate synthase (NADPH) small chain: TKV_c07660, nfnB (TKV_c22280).
- 5'-Methylthioadenosine <=> 5-Methylthio-D-ribose. 5'-Methylthioadenosine + H2O <=> Adenine + 5-Methylthio-D-ribose (R01401, EC 3.2.2.9). Catalysed by adenosylhomocysteine nucleosidase: mtnN.
- 5'-Methylthioadenosine <=> S-Methyl-5-thio-D-ribose 1-phosphate. 5'-Methylthioadenosine + Orthophosphate <=> Adenine + S-Methyl-5-thio-D-ribose 1-phosphate (R01402, EC 2.4.2.28). Catalysed by purine-nucleoside/S-methyl-5'-thioadenosine phosphorylase / adenosine deaminase: TKV_c01790.
- 2-Hydroxy-3-keto-5-methylthiopentenyl-1-phosphate <=> 1,2-Dihydroxy-5-(methylthio)pent-1-en-3-one. 2-Hydroxy-3-keto-5-methylthiopentenyl-1-phosphate + H2O <=> 1,2-Dihydroxy-5-(methylthio)pent-1-en-3-one + Orthophosphate (R07394, EC 3.1.3.87). Catalysed by 2-hydroxy-3-keto-5-methylthiopentenyl-1-phosphate phosphatase: mtnX (TKV_c21900).
- Glycine <=> L-Serine. 5,10-Methylenetetrahydrofolate + Glycine + H2O <=> Tetrahydrofolate + L-Serine (R00945, EC 2.1.2.1). Catalysed by glycine hydroxymethyltransferase: glyA (TKV_c18380).
- Hydroxypyruvate <=> D-Glycerate. D-Glycerate + NAD+ <=> Hydroxypyruvate + NADH + H+ (R01388, EC 1.1.1.26). Catalysed by glyoxylate reductase: gyaR (TKV_c17780).
- Uridine <=> alpha-D-Ribose 1-phosphate. Uridine + Orthophosphate <=> Uracil + alpha-D-Ribose 1-phosphate (R01876, EC 2.4.2.2). Catalysed by pyrimidine-nucleoside phosphorylase: pdp (TKV_c04470).
- L-Leucine <=> 4-Methyl-2-oxopentanoate. L-Leucine + 2-Oxoglutarate <=> 4-Methyl-2-oxopentanoate + L-Glutamate (R01090, EC 2.6.1.42). Catalysed by branched-chain amino acid aminotransferase: ilvE.
- Oxaloacetate <=> L-Aspartate. L-Aspartate + 2-Oxoglutarate <=> Oxaloacetate + L-Glutamate (R00355, EC 2.6.1.1). Catalysed by aspartate aminotransferase: TKV_c12840.
- CO2 <=> Formylmethanofuran. Formylmethanofuran + 2 Oxidized ferredoxin + H2O <=> Methanofuran + 2 Reduced ferredoxin + CO2 + 2 H+ (R03015, EC 1.2.7.12). Catalysed by formylmethanofuran dehydrogenase subunit E: TKV_c17410.
- Anthraniloyl-CoA <=> 2-Methylquinolin-4-ol. Anthraniloyl-CoA + 2 Malonyl-CoA <=> 2-Methylquinolin-4-ol + 3 CO2 + 3 CoA (R12049, EC 2.3.1.-). Catalysed by acyl carrier protein: TKV_c09490, acpP (TKV_c13870).
- Indoleglycerol phosphate <=> Indole. Indoleglycerol phosphate <=> Indole + D-Glyceraldehyde 3-phosphate (R02340, EC 4.2.1.20). Catalysed by tryptophan synthase alpha chain: trpA; tryptophan synthase beta chain: trpB.
- Acetyl-CoA <=> 5-Methyl-5,6,7,8-tetrahydromethanopterin. Acetyl-CoA + 5,6,7,8-Tetrahydromethanopterin <=> CoA + 5-Methyl-5,6,7,8-tetrahydromethanopterin + CO (R09096). Catalysed by acetyl-CoA decarbonylase/synthase, CODH/ACS complex subunit delta: acsD; acetyl-CoA decarbonylase/synthase, CODH/ACS complex subunit gamma: acsC.
- Cadaverine <=> 5-Aminopentanal. Cadaverine + 2-Oxoglutarate <=> 5-Aminopentanal + L-Glutamate (R12214, EC 2.6.1.82). Catalysed by putrescine aminotransferase: patA (TKV_c21020).
- Thiamin monophosphate <=> Thiamine. Thiamin monophosphate + H2O <=> Thiamine + Orthophosphate (R02135, EC 3.1.3.1, 3.1.3.100). Catalysed by alkaline phosphatase: phoB1; ribosome biogenesis GTPase / thiamine phosphate phosphatase: rsgA (TKV_c14130).
- Thiamine <=> Thiamin diphosphate. ATP + Thiamine <=> AMP + Thiamin diphosphate (R00619, EC 2.7.6.2). Catalysed by thiamine pyrophosphokinase: TKV_c14110.
- Pimelate <=> Pimeloyl-CoA. ATP + Pimelate + CoA <=> AMP + Diphosphate + Pimeloyl-CoA (R03209, EC 6.2.1.14). Catalysed by 6-carboxyhexanoate--CoA ligase: bioW (TKV_c07350).
- 7,8-Dihydroneopterin 3'-triphosphate <=> 6-Pyruvoyltetrahydropterin. 7,8-Dihydroneopterin 3'-triphosphate <=> 6-Pyruvoyltetrahydropterin + Triphosphate (R04286, EC 4.2.3.12). Catalysed by 6-pyruvoyltetrahydropterin/6-carboxytetrahydropterin synthase: TKV_c21090.
- Ammonia <=> L-Glutamine. ATP + L-Glutamate + Ammonia <=> ADP + Orthophosphate + L-Glutamine (R00253, EC 6.3.1.2). Catalysed by glutamine synthetase: glnA1 (TKV_c08620), glnA2 (TKV_c24160).
- (2R)-O-Phospho-3-sulfolactate <=> (2R)-3-Sulfolactate. (2R)-O-Phospho-3-sulfolactate + H2O <=> (2R)-3-Sulfolactate + Orthophosphate (R05789, EC 3.1.3.71). Catalysed by 2-phosphosulfolactate phosphatase: comB (TKV_c18010).
- L-Serine <=> Pyruvate. L-Serine <=> Pyruvate + Ammonia (R00220, EC 4.3.1.17). Catalysed by L-serine dehydratase: sdhB (TKV_c10810), sdhA (TKV_c10820).
- 8-Amino-7-(carboxyamino)nonanoate <=> Dethiobiotin. 8-Amino-7-(carboxyamino)nonanoate + ATP <=> Dethiobiotin + ADP + Orthophosphate (R12934, EC 6.3.3.3). Catalysed by dethiobiotin synthetase: bioD.
- Decaprenol phosphate + UDP-N-acetyl-D-glucosamine <=> GlcNAc-pyrophosphoryldecaprenol. UDP-N-acetyl-D-glucosamine + Decaprenol phosphate <=> UMP + GlcNAc-pyrophosphoryldecaprenol (R12075, EC 2.7.8.35). Catalysed by UDP-GlcNAc:undecaprenyl-phosphate/decaprenyl-phosphate GlcNAc-1-phosphate transferase: tagO (TKV_c01560), TKV_c12280.
- GDP-4-dehydro-6-deoxy-D-mannose <=> GDP-4-amino-4,6-dideoxy-alpha-D-mannose. GDP-4-amino-4,6-dideoxy-alpha-D-mannose + 2-Oxoglutarate <=> GDP-4-dehydro-6-deoxy-D-mannose + L-Glutamate (R10460, EC 2.6.1.102). Catalysed by perosamine synthetase: TKV_c06740.
- Sulfite <=> Hydrogen sulfide. Hydrogen sulfide + 3 NADP+ + 3 H2O <=> Sulfite + 3 NADPH + 3 H+ (R00858, EC 1.8.1.2). Catalysed by anaerobic sulfite reductase subunit C: asrC (TKV_c02980); anaerobic sulfite reductase subunit A: asrA (TKV_c02960); anaerobic sulfite reductase subunit B: asrB (TKV_c02970).
- 1-Acyl-sn-glycerol 3-phosphate <=> Phosphatidate. Phosphatidate + CoA <=> 1-Acyl-sn-glycerol 3-phosphate + Acyl-CoA (R02241, EC 2.3.1.51). Catalysed by 1-acyl-sn-glycerol-3-phosphate acyltransferase: TKV_c12680, TKV_c19220.
- (S)-1-Pyrroline-5-carboxylate <=> L-Proline. L-Proline + NAD+ <=> (S)-1-Pyrroline-5-carboxylate + NADH + H+ (R01248, EC 1.5.1.2). Catalysed by pyrroline-5-carboxylate reductase: proC.
- alpha-D-Glucose 6-phosphate <=> D-Glucose 1-phosphate. D-Glucose 1-phosphate <=> alpha-D-Glucose 6-phosphate (R00959, EC 5.4.2.2). Catalysed by phosphomannomutase / phosphoglucomutase: algC.
- Phosphatidate <=> CDP-diacylglycerol. CTP + Phosphatidate <=> Diphosphate + CDP-diacylglycerol (R01799, EC 2.7.7.41). Catalysed by phosphatidate cytidylyltransferase: cdsA (TKV_c13230).
- L-Arogenate <=> L-Phenylalanine. L-Arogenate <=> L-Phenylalanine + H2O + CO2 (R00691, EC 4.2.1.51). Catalysed by prephenate dehydratase: pheA.
- CO <=> Acetyl-CoA. Acetyl-CoA + Tetrahydrosarcinapterin <=> CoA + 5-Methyl-H4SPT + CO (R10219). Catalysed by acetyl-CoA decarbonylase/synthase, CODH/ACS complex subunit delta: acsD; acetyl-CoA decarbonylase/synthase, CODH/ACS complex subunit gamma: acsC.
- UDP-N-acetyl-alpha-D-glucosamine <=> UDP-N-acetyl-D-mannosamine (R00420, EC 5.1.3.14). Catalysed by UDP-N-acetylglucosamine 2-epimerase (non-hydrolysing): TKV_c01570.
- Hexadecanoic acid <=> Palmitoyl-CoA. ATP + Hexadecanoic acid + CoA <=> AMP + Palmitoyl-CoA + Diphosphate (R01280, EC 6.2.1.3). Catalysed by long-chain-fatty-acid---CoA ligase: lcfB1 (TKV_c09480), lcfB2 (TKV_c17900).
- Ubiquinone + NADH + H+ => Ubiquinol + NAD+. Ubiquinone + NADH + H+ + 4 H+ <=> Ubiquinol + NAD+ + 4 H+ (R11945, EC 7.1.1.2). Catalysed by NADH-quinone oxidoreductase subunit C: ech2D (TKV_c19750); NADH-quinone oxidoreductase subunit E: hydC (TKV_c19600); NADH-quinone oxidoreductase subunit F: hydB (TKV_c19590); NADH-quinone oxidoreductase subunit H: ech1B (TKV_c01240), ech2B (TKV_c19690).
- D-Ribose 5-phosphate <=> 5-Phospho-alpha-D-ribose 1-diphosphate. ATP + D-Ribose 5-phosphate <=> AMP + 5-Phospho-alpha-D-ribose 1-diphosphate (R01049, EC 2.7.6.1). Catalysed by ribose-phosphate pyrophosphokinase: prs (TKV_c23040).
- D-Ribose 5-phosphate + D-Glyceraldehyde 3-phosphate + L-Glutamine <=> Pyridoxal phosphate. D-Ribose 5-phosphate + D-Glyceraldehyde 3-phosphate + L-Glutamine <=> Pyridoxal phosphate + L-Glutamate + 3 H2O + Orthophosphate (R10089, EC 4.3.3.6). Catalysed by pyridoxal 5'-phosphate synthase pdxS subunit: pdxS (TKV_c07130); pyridoxal 5'-phosphate synthase pdxT subunit: pdxT (TKV_c07140).
- 2-Oxoadipate <=> Glutaryl-CoA. 2-Oxoadipate + CoA + NAD+ <=> Glutaryl-CoA + CO2 + NADH + H+ (R01933, EC 1.2.1.-). Catalysed by dihydrolipoyl dehydrogenase: lpdA1, pdhD, lpdA2.
- Malonyl-[acyl-carrier protein] + Hexadecanoyl-[acp] <=> 3-Oxostearoyl-[acp]. Hexadecanoyl-[acp] + Malonyl-[acyl-carrier protein] <=> 3-Oxostearoyl-[acp] + Acyl-carrier protein + CO2 (R07762, EC 2.3.1.179). Catalysed by 3-oxoacyl-[acyl-carrier-protein] synthase II: fabF.
- 3-Oxostearoyl-[acp] <=> (3R)-3-Hydroxyoctadecanoyl-[acyl-carrier protein]. 3-Oxostearoyl-[acp] + NADPH + H+ <=> (3R)-3-Hydroxyoctadecanoyl-[acyl-carrier protein] + NADP+ (R07763, EC 1.1.1.100). Catalysed by 3-oxoacyl-[acyl-carrier protein] reductase: fabG1, fabG2.
- (3R)-3-Hydroxyoctadecanoyl-[acyl-carrier protein] <=> (2E)-Octadecenoyl-[acp]. (3R)-3-Hydroxyoctadecanoyl-[acyl-carrier protein] <=> (2E)-Octadecenoyl-[acp] + H2O (R07764, EC 2.3.1.-, 4.2.1.-). Catalysed by 3-hydroxyacyl-[acyl-carrier-protein] dehydratase: fabZ.
- (2E)-Octadecenoyl-[acp] <=> Octadecanoyl-[acyl-carrier protein]. (2E)-Octadecenoyl-[acp] + NADH + H+ <=> Octadecanoyl-[acyl-carrier protein] + NAD+ (R07765, EC 1.3.1.9). Catalysed by enoyl-[acyl-carrier protein] reductase II: TKV_c13900.
- Octanoic acid <=> [Lipoyl-carrier protein E2]-N6-octanoyl-L-lysine. ATP + Octanoic acid + Lipoyl-carrier protein E2 <=> [Lipoyl-carrier protein E2]-N6-octanoyl-L-lysine + AMP + Diphosphate (R12429, EC 6.3.1.20). Catalysed by lipoate---protein ligase: lplJ (TKV_c02450).
- CoA <=> Acyl-carrier protein. CoA + Apo-[acyl-carrier protein] <=> Adenosine 3',5'-bisphosphate + Acyl-carrier protein (R01625, EC 2.7.8.7, 2.7.8.-). Catalysed by holo-[acyl-carrier protein] synthase: acpS (TKV_c18950); 4'-phosphopantetheinyl transferase: sfp (TKV_c09470).
- Propanoyl-CoA <=> Propanoyl phosphate. Propanoyl-CoA + Orthophosphate <=> Propanoyl phosphate + CoA (R00921, EC 2.3.1.8). Catalysed by phosphate acetyltransferase: pta.
- Fumarate <=> L-Aspartate. L-Aspartate <=> Fumarate + Ammonia (R00490, EC 4.3.1.1). Catalysed by aspartate ammonia-lyase: ansB (TKV_c21990).
- L-Glutamate <=> L-Glutamine. L-Glutamine + H2O <=> L-Glutamate + Ammonia (R00256, EC 3.5.1.2, 6.3.5.5). Catalysed by carbamoyl-phosphate synthase large subunit: carB; carbamoyl-phosphate synthase small subunit: carA; phosphoribosylformylglycinamidine synthase subunit PurQ / glutaminase: purQ.
- L-Glutamate <=> D-Glutamate (R00260, EC 5.1.1.3). Catalysed by glutamate racemase: murI (TKV_c05770).
- 2-Oxoglutarate <=> L-Glutamate. 2 L-Glutamate + NADP+ <=> L-Glutamine + 2-Oxoglutarate + NADPH + H+ (R00114, EC 1.4.1.13). Catalysed by glutamate synthase (NADPH) small chain: TKV_c07660, nfnB.
- (4R)-4-Hydroxy-2-oxoglutarate <=> L-erythro-4-Hydroxyglutamate. L-erythro-4-Hydroxyglutamate + 2-Oxoglutarate <=> (4R)-4-Hydroxy-2-oxoglutarate + L-Glutamate (R05052, EC 2.6.1.1). Catalysed by aspartate aminotransferase: TKV_c12840.
- Glycine <=> L-Threonine. L-Threonine <=> Glycine + Acetaldehyde (R00751, EC 4.1.2.48). Catalysed by threonine aldolase: ltaA (TKV_c02190).
- L-Threonine <=> L-2-Amino-3-oxobutanoic acid. L-Threonine + NAD+ <=> L-2-Amino-3-oxobutanoic acid + NADH + H+ (R01465, EC 1.1.1.103). Catalysed by threonine 3-dehydrogenase: tdh (TKV_c21460).
- Ammonia <=> Hydroxylamine. Ammonia + NAD+ + H2O <=> Hydroxylamine + NADH + H+ (R00143, EC 1.7.99.1). Catalysed by hydroxylamine reductase: hcp2 (TKV_c24520).
- Ammonia <=> Carbamoyl phosphate. ATP + Ammonia + HCO3- <=> ADP + Carbamoyl phosphate + H2O (R00150, EC 2.7.2.2). Catalysed by carbamate kinase: cpkA (TKV_c05320).
- Acetyl phosphate <=> Acetate. Acetyl phosphate + H2O <=> Acetate + Orthophosphate (R00317, EC 3.6.1.7). Catalysed by acylphosphatase: acyP (TKV_c16370).
- Pyruvate <=> (S)-Lactate. (S)-Lactate + NAD+ <=> Pyruvate + NADH + H+ (R00703, EC 1.1.1.27). Catalysed by L-lactate dehydrogenase: ldh1 (TKV_c02310).
- Pyruvate <=> L-Cysteine. L-Cysteine + H2O <=> Hydrogen sulfide + Pyruvate + Ammonia (R00782, EC 4.4.1.13). Catalysed by cysteine-S-conjugate beta-lyase: patB.
- L-Cystine <=> Thiocysteine. L-Cystine + H2O <=> Pyruvate + Ammonia + Thiocysteine (R02408, EC 4.4.1.13). Catalysed by cysteine-S-conjugate beta-lyase: patB.
- L-Cysteate <=> 3-Sulfopyruvate. L-Cysteate + 2-Oxoglutarate <=> 3-Sulfopyruvate + L-Glutamate (R02433, EC 2.6.1.1). Catalysed by aspartate aminotransferase: TKV_c12840.
- D-Alanine <=> D-Alanyl-D-alanine. ATP + 2 D-Alanine <=> ADP + Orthophosphate + D-Alanyl-D-alanine (R01150, EC 6.3.2.4). Catalysed by D-alanine-D-alanine ligase: ddl (TKV_c22800).
- 3-Sulfinylpyruvate <=> 3-Sulfino-L-alanine. 3-Sulfino-L-alanine + 2-Oxoglutarate <=> 3-Sulfinylpyruvate + L-Glutamate (R02619, EC 2.6.1.1). Catalysed by aspartate aminotransferase: TKV_c12840.
- L-Cysteine + [Enzyme]-cysteine <=> [Enzyme]-S-sulfanylcysteine. [Enzyme]-cysteine + L-Cysteine <=> [Enzyme]-S-sulfanylcysteine + L-Alanine (R07460, EC 2.8.1.7). Catalysed by cysteine desulfurase: iscS (TKV_c15590).
- Mercaptopyruvate <=> L-Cysteine. L-Cysteine + 2-Oxoglutarate <=> Mercaptopyruvate + Glutamate (R00896, EC 2.6.1.1). Catalysed by aspartate aminotransferase: TKV_c12840.
- Phosphoenolpyruvate <=> Pyruvate. Nucleoside triphosphate + Pyruvate <=> NDP + Phosphoenolpyruvate (R02320, EC 2.7.1.40). Catalysed by pyruvate kinase: pyk.
- Oxaloacetate <=> L-Aspartate. L-Aspartate + H2O + Oxygen <=> Oxaloacetate + Ammonia + Hydrogen peroxide (R00357, EC 1.4.3.16). Catalysed by L-aspartate oxidase: nadB1.
- Oxaloacetate <=> Pyruvate. Oxaloacetate + 2 Sodium cation <=> Pyruvate + CO2 + 2 Sodium cation (R12212, EC 7.2.4.2). Catalysed by oxaloacetate decarboxylase (Na+ extruding) subunit alpha: pycB (TKV_c12580); carboxybiotin decarboxylase: gcdB (TKV_c02030).
- L-Threonine <=> L-Threonine O-3-phosphate. L-Threonine + ATP <=> L-Threonine O-3-phosphate + ADP (R06531, EC 2.7.1.177). Catalysed by L-threonine kinase: pduX (TKV_c19670).
- L-Threonine O-3-phosphate <=> D-1-Aminopropan-2-ol O-phosphate. L-Threonine O-3-phosphate <=> D-1-Aminopropan-2-ol O-phosphate + CO2 (R06530, EC 4.1.1.81). Catalysed by threonine-phosphate decarboxylase: cobD2 (TKV_c03170).
- Glyoxylate <=> Glycolate. Glycolate + NAD+ <=> Glyoxylate + NADH + H+ (R00717, EC 1.1.1.26). Catalysed by glyoxylate reductase: gyaR.
- 2-Oxoglutarate <=> Succinyl-CoA. 2-Oxoglutarate + CoA + NAD+ <=> Succinyl-CoA + CO2 + NADH + H+ (R08549, EC 1.2.1.105). Catalysed by dihydrolipoyl dehydrogenase: lpdA1, pdhD, lpdA2.
- D-Glutamate <=> D-Glutamine. D-Glutamine + H2O <=> D-Glutamate + Ammonia (R01579, EC 3.5.1.2). Catalysed by phosphoribosylformylglycinamidine synthase subunit PurQ / glutaminase: purQ.
- Phenylpyruvate <=> 2-Hydroxy-3-phenylpropenoate (R01378, EC 5.3.2.1). Catalysed by phenylpyruvate tautomerase: TKV_c07050.
- 3-(4-Hydroxyphenyl)pyruvate <=> 2-Hydroxy-3-(4-hydroxyphenyl)propenoate (R03342, EC 5.3.2.1). Catalysed by phenylpyruvate tautomerase: TKV_c07050.
- Glycerone phosphate <=> Methylglyoxal. Glycerone phosphate <=> Methylglyoxal + Orthophosphate (R01016, EC 4.2.3.3). Catalysed by methylglyoxal synthase: mgsA (TKV_c09170).
- D-Fructose 6-phosphate <=> D-Fructose 1,6-bisphosphate. Diphosphate + D-Fructose 6-phosphate <=> Orthophosphate + D-Fructose 1,6-bisphosphate (R00764, EC 2.7.1.90). Catalysed by ATP-dependent phosphofructokinase / diphosphate-dependent phosphofructokinase: pfp.
- GTP <=> Guanosine 3'-diphosphate 5'-triphosphate. ATP + GTP <=> AMP + Guanosine 3'-diphosphate 5'-triphosphate (R00429, EC 2.7.6.5). Catalysed by GTP diphosphokinase / guanosine-3',5'-bis(diphosphate) 3'-diphosphatase: relA (TKV_c11460).
- Guanosine 3'-diphosphate 5'-triphosphate <=> Guanosine 3',5'-bis(diphosphate). Guanosine 3'-diphosphate 5'-triphosphate + H2O <=> Guanosine 3',5'-bis(diphosphate) + Orthophosphate (R03409, EC 3.6.1.11, 3.6.1.40). Catalysed by exopolyphosphatase / guanosine-5'-triphosphate,3'-diphosphate pyrophosphatase: aroB2 (TKV_c21850).
- Guanosine 3',5'-bis(diphosphate) <=> GDP. Guanosine 3',5'-bis(diphosphate) + H2O <=> GDP + Diphosphate (R00336, EC 3.1.7.2). Catalysed by GTP diphosphokinase / guanosine-3',5'-bis(diphosphate) 3'-diphosphatase: relA.
- GDP <=> GTP. GTP + Pyruvate <=> GDP + Phosphoenolpyruvate (R00430, EC 2.7.1.40). Catalysed by pyruvate kinase: pyk.
- Guanine <=> GMP. GMP + Diphosphate <=> Guanine + 5-Phospho-alpha-D-ribose 1-diphosphate (R01229, EC 2.4.2.8). Catalysed by hypoxanthine phosphoribosyltransferase: hpt (TKV_c21320).
- Xanthine <=> Xanthosine 5'-phosphate. Xanthosine 5'-phosphate + Diphosphate <=> Xanthine + 5-Phospho-alpha-D-ribose 1-diphosphate (R02142, EC 2.4.2.8). Catalysed by hypoxanthine phosphoribosyltransferase: hpt.
- Xanthosine 5'-phosphate <=> Xanthosine. Xanthosine 5'-phosphate + H2O <=> Xanthosine + Orthophosphate (R02719, EC 3.1.3.5). Catalysed by 5'/3'-nucleotidase: surE; 2',3'-cyclic-nucleotide 2'-phosphodiesterase / 3'-nucleotidase / 5'-nucleotidase: TKV_c02870.
- Xanthosine <=> Xanthine. Xanthosine + Orthophosphate <=> Xanthine + alpha-D-Ribose 1-phosphate (R02297, EC 2.4.2.1). Catalysed by purine-nucleoside phosphorylase: deoD.
- dGTP <=> dGMP. dGTP + H2O <=> dGMP + Diphosphate (R01855, EC 3.6.1.-). Catalysed by XTP/dITP diphosphohydrolase: TKV_c06060.
- dGTP <=> Deoxyguanosine. dGTP + H2O <=> Deoxyguanosine + Triphosphate (R01856, EC 3.1.5.1). Catalysed by dGTPase: TKV_c16280.
- Deoxyguanosine <=> dGMP. dGMP + H2O <=> Deoxyguanosine + Orthophosphate (R01968, EC 3.1.3.5). Catalysed by 5'/3'-nucleotidase: surE; 2',3'-cyclic-nucleotide 2'-phosphodiesterase / 3'-nucleotidase / 5'-nucleotidase: TKV_c02870.
- Deoxyguanosine <=> Guanine. Deoxyguanosine + Orthophosphate <=> Guanine + 2-Deoxy-D-ribose 1-phosphate (R01969, EC 2.4.2.1). Catalysed by purine-nucleoside phosphorylase: deoD.
- GTP <=> dGTP. GTP + Formate <=> dGTP + CO2 + H2O (R11633, EC 1.1.98.6). Catalysed by ribonucleoside-triphosphate reductase (formate): TKV_c17300.
- Tetrahydrofolate <=> 10-Formyltetrahydrofolate. L-Methionyl-tRNA + 10-Formyltetrahydrofolate <=> Tetrahydrofolate + N-Formylmethionyl-tRNA (R03940, EC 2.1.2.9). Catalysed by methionyl-tRNA formyltransferase: fmt (TKV_c14200).
- Tetrahydrofolate <=> 5,10-Methenyltetrahydrofolate. 5'-Phosphoribosylglycinamide + 5,10-Methenyltetrahydrofolate + H2O <=> 5'-Phosphoribosyl-N-formylglycinamide + Tetrahydrofolate (R04326, EC 2.1.2.2). Catalysed by phosphoribosylglycinamide formyltransferase 1: purN.
- L-Methionine <=> Methanethiol. O-Acetyl-L-homoserine + Methanethiol <=> L-Methionine + Acetate (R00651, EC 2.5.1.49). Catalysed by O-acetylhomoserine (thiol)-lyase: mdeA (TKV_c18630).
- Adenosine <=> Adenine. Adenosine + Orthophosphate <=> Adenine + alpha-D-Ribose 1-phosphate (R01561, EC 2.4.2.1). Catalysed by purine-nucleoside phosphorylase: deoD; purine-nucleoside/S-methyl-5'-thioadenosine phosphorylase / adenosine deaminase: TKV_c01790.
- AMP <=> Adenine. AMP + Diphosphate <=> Adenine + 5-Phospho-alpha-D-ribose 1-diphosphate (R00190, EC 2.4.2.7). Catalysed by adenine phosphoribosyltransferase: apt (TKV_c11450).
- dATP <=> dADP. dATP + Pyruvate <=> dADP + Phosphoenolpyruvate (R01138, EC 2.7.1.40). Catalysed by pyruvate kinase: pyk.
- dADP <=> dAMP. ATP + dAMP <=> ADP + dADP (R01547, EC 2.7.4.3). Catalysed by adenylate kinase: adk.
- dAMP <=> Deoxyadenosine. dAMP + H2O <=> Deoxyadenosine + Orthophosphate (R02088, EC 3.1.3.5). Catalysed by 5'/3'-nucleotidase: surE; 2',3'-cyclic-nucleotide 2'-phosphodiesterase / 3'-nucleotidase / 5'-nucleotidase: TKV_c02870.
- Deoxyadenosine <=> Adenine. Deoxyadenosine + Orthophosphate <=> Adenine + 2-Deoxy-D-ribose 1-phosphate (R02557, EC 2.4.2.1). Catalysed by purine-nucleoside phosphorylase: deoD.
- ATP <=> dATP. ATP + Formate <=> dATP + CO2 + H2O (R11634, EC 1.1.98.6). Catalysed by ribonucleoside-triphosphate reductase (formate): TKV_c17300.
- Sulfite <=> Hydrogen sulfide. Sulfite + 3 NADH + 3 H+ <=> Hydrogen sulfide + 3 NAD+ + 3 H2O (R10146). Catalysed by anaerobic sulfite reductase subunit C: asrC; anaerobic sulfite reductase subunit A: asrA; anaerobic sulfite reductase subunit B: asrB.
- L-Methionine <=> L-Methionine S-oxide. L-Methionine + Thioredoxin disulfide + H2O <=> L-Methionine S-oxide + Thioredoxin (R02025, EC 1.8.4.14). Catalysed by L-methionine (R)-S-oxide reductase: TKV_c16110, TKV_c16120.
- Cob(I)yrinate a,c diamide <=> Adenosyl cobyrinate a,c diamide. Cob(I)yrinate a,c diamide + ATP <=> Adenosyl cobyrinate a,c diamide + Triphosphate (R05220, EC 2.5.1.17). Catalysed by cob(I)alamin adenosyltransferase: btuR1, btuR2.
- 1-(5'-Phosphoribosyl)-5-amino-4-imidazolecarboxamide <=> 5-Amino-4-imidazolecarboxyamide. 1-(5'-Phosphoribosyl)-5-amino-4-imidazolecarboxamide + Diphosphate <=> 5-Amino-4-imidazolecarboxyamide + 5-Phospho-alpha-D-ribose 1-diphosphate (R04378, EC 2.4.2.7). Catalysed by adenine phosphoribosyltransferase: apt.
- Hypoxanthine <=> Deoxyinosine. Deoxyinosine + Orthophosphate <=> Hypoxanthine + 2-Deoxy-D-ribose 1-phosphate (R02748, EC 2.4.2.1). Catalysed by purine-nucleoside phosphorylase: deoD.
- IMP <=> Hypoxanthine. IMP + Diphosphate <=> Hypoxanthine + 5-Phospho-alpha-D-ribose 1-diphosphate (R01132, EC 2.4.2.8). Catalysed by hypoxanthine phosphoribosyltransferase: hpt.
- Dimethylallyl diphosphate <=> tRNA containing 6-isopentenyladenosine. Dimethylallyl diphosphate + tRNA adenine <=> Diphosphate + tRNA containing 6-isopentenyladenosine (R01122, EC 2.5.1.75). Catalysed by tRNA dimethylallyltransferase: miaA (TKV_c12760).
- 3-Methyl-2-oxobutanoic acid <=> L-Valine. L-Valine + H2O + NAD+ <=> 3-Methyl-2-oxobutanoic acid + Ammonia + NADH + H+ (R01434, EC 1.4.1.9). Catalysed by leucine dehydrogenase: ldh2 (TKV_c19320).
- (S)-3-Methyl-2-oxopentanoic acid <=> L-Isoleucine. L-Isoleucine + NAD+ + H2O <=> (S)-3-Methyl-2-oxopentanoic acid + Ammonia + NADH + H+ (R02196, EC 1.4.1.9). Catalysed by leucine dehydrogenase: ldh2.
- D-Fructose 1-phosphate <=> Glycerone phosphate. D-Fructose 1-phosphate <=> Glycerone phosphate + D-Glyceraldehyde (R02568, EC 4.1.2.13). Catalysed by fructose 1,6-bisphosphate aldolase/phosphatase: TKV_c02390; fructose-bisphosphate aldolase, class I: fda; fructose-bisphosphate aldolase, class II: fba.
- D-Fructose 1-phosphate <=> D-Fructose 1,6-bisphosphate. ATP + D-Fructose 1-phosphate <=> ADP + D-Fructose 1,6-bisphosphate (R13203, EC 2.7.1.56). Catalysed by 1-phosphofructokinase: fruK (TKV_c23150).
- D-Fructose <=> D-Fructose 1-phosphate. Protein N(pi)-phospho-L-histidine + D-Fructose <=> Protein histidine + D-Fructose 1-phosphate (R03232, EC 2.7.1.202). Catalysed by fructose PTS system EIIA component: manP (TKV_c06180); fructose PTS system EIIBC or EIIC component: fruA1 (TKV_c23130).
- beta-D-Glucose <=> beta-D-Glucose 6-phosphate. ATP + beta-D-Glucose <=> ADP + beta-D-Glucose 6-phosphate (R01600, EC 2.7.1.2). Catalysed by glucokinase: glcK1, glcK2.
- alpha-D-Glucose 6-phosphate <=> alpha-D-Glucose. Protein N(pi)-phospho-L-histidine + D-Glucose <=> Protein histidine + alpha-D-Glucose 6-phosphate (R02738, EC 2.7.1.199). Catalysed by sugar PTS system EIIA component: crr (TKV_c04510).
- CTP <=> CMP. CTP + H2O <=> CMP + Diphosphate (R00515, EC 3.6.1.-). Catalysed by nucleoside triphosphate pyrophosphatase: TKV_c09070.
- CMP <=> Cytidine. CMP + H2O <=> Cytidine + Orthophosphate (R00511, EC 3.1.3.5). Catalysed by 5'/3'-nucleotidase: surE; 2',3'-cyclic-nucleotide 2'-phosphodiesterase / 3'-nucleotidase / 5'-nucleotidase: TKV_c02870.
- Cytidine <=> Uridine. Cytidine + H2O <=> Uridine + Ammonia (R01878, EC 3.5.4.5). Catalysed by cytidine deaminase: cdd (TKV_c04450).
- Uracil <=> Pseudouridine 5'-phosphate. Uracil + D-Ribose 5-phosphate <=> Pseudouridine 5'-phosphate + H2O (R01055, EC 4.2.1.70). Catalysed by pseudouridylate synthase: psuG (TKV_c02780).
- Cytidine <=> Cytosine. Cytidine + Orthophosphate <=> Cytosine + alpha-D-Ribose 1-phosphate (R02296, EC 2.4.2.2). Catalysed by pyrimidine-nucleoside phosphorylase: pdp.
- CMP <=> Cytidine. ATP + Cytidine <=> ADP + CMP (R00513, EC 2.7.1.48). Catalysed by uridine kinase: TKV_c16590.
- CMP <=> Cytidine. UTP + Cytidine <=> UDP + CMP (R00516). Catalysed by uridine kinase: TKV_c16590.
- CMP <=> Cytidine. GTP + Cytidine <=> GDP + CMP (R00517, EC 2.7.1.48). Catalysed by uridine kinase: TKV_c16590.
- CMP <=> Cytidine. dATP + Cytidine <=> dADP + CMP (R01548). Catalysed by uridine kinase: TKV_c16590.
- CMP <=> Cytidine. dGTP + Cytidine <=> dGDP + CMP (R02091). Catalysed by uridine kinase: TKV_c16590.
- CMP <=> Cytidine. dCTP + Cytidine <=> dCDP + CMP (R02371). Catalysed by uridine kinase: TKV_c16590.
- CMP <=> Cytidine. dUTP + Cytidine <=> dUDP + CMP (R02372). Catalysed by uridine kinase: TKV_c16590.
- CDP <=> CMP. ATP + CMP <=> ADP + CDP (R00512, EC 2.7.4.25). Catalysed by CMP/dCMP kinase: cmk (TKV_c12670).
- dUDP <=> dUMP. ATP + dUMP <=> ADP + dUDP (R02098, EC 2.7.4.9). Catalysed by dTMP kinase: tmk.
- dUMP <=> dCMP. dCMP + H2O <=> dUMP + Ammonia (R01663, EC 3.5.4.12). Catalysed by dCMP deaminase: comEB (TKV_c01550).
- dUTP <=> UTP. UTP + Formate <=> dUTP + CO2 + H2O (R11635, EC 1.1.98.6). Catalysed by ribonucleoside-triphosphate reductase (formate): TKV_c17300.
- CTP <=> dCTP. CTP + Formate <=> dCTP + CO2 + H2O (R11636, EC 1.1.98.6). Catalysed by ribonucleoside-triphosphate reductase (formate): TKV_c17300.
- Glutaconyl-1-CoA <=> Crotonoyl-CoA. Glutaconyl-1-CoA <=> Crotonoyl-CoA + CO2 (R03028, EC 1.3.8.6, 7.2.4.5). Catalysed by carboxybiotin decarboxylase: gcdB.
- L-Serine <=> Dehydroalanine. L-Serine <=> Dehydroalanine + H2O (R00590, EC 4.3.1.17). Catalysed by L-serine dehydratase: sdhB, sdhA.
- L-Serine <=> 5,10-Methylenetetrahydromethanopterin. L-Serine + 5,6,7,8-Tetrahydromethanopterin <=> 5,10-Methylenetetrahydromethanopterin + Glycine + H2O (R09099, EC 2.1.2.1). Catalysed by glycine hydroxymethyltransferase: glyA.
- Protoporphyrin <=> Magnesium protoporphyrin. ATP + Protoporphyrin + Magnesium cation + H2O <=> ADP + Orthophosphate + Magnesium protoporphyrin + 2 H+ (R03877, EC 6.6.1.1). Catalysed by magnesium chelatase subunit D: TKV_c05160.
- Hydroxyproline <=> L-1-Pyrroline-3-hydroxy-5-carboxylate. Hydroxyproline + NAD+ <=> L-1-Pyrroline-3-hydroxy-5-carboxylate + NADH + H+ (R03291, EC 1.5.1.2). Catalysed by pyrroline-5-carboxylate reductase: proC.
- Hydroxyproline <=> L-1-Pyrroline-3-hydroxy-5-carboxylate. Hydroxyproline + NADP+ <=> L-1-Pyrroline-3-hydroxy-5-carboxylate + NADPH + H+ (R03293, EC 1.5.1.2). Catalysed by pyrroline-5-carboxylate reductase: proC.
- alpha-D-Ribose 1-phosphate <=> D-Ribose 5-phosphate (R01057, EC 5.4.2.2, 5.4.2.7). Catalysed by phosphopentomutase: deoB (TKV_c04460); phosphomannomutase / phosphoglucomutase: algC.
- UMP <=> UTP. UTP + H2O <=> UMP + Diphosphate (R00662, EC 3.6.1.-). Catalysed by nucleoside triphosphate pyrophosphatase: TKV_c09070.
- UMP <=> Uridine. UMP + H2O <=> Uridine + Orthophosphate (R00963, EC 3.1.3.5). Catalysed by 5'/3'-nucleotidase: surE; 2',3'-cyclic-nucleotide 2'-phosphodiesterase / 3'-nucleotidase / 5'-nucleotidase: TKV_c02870.
- UMP <=> Uracil. UMP + Diphosphate <=> Uracil + 5-Phospho-alpha-D-ribose 1-diphosphate (R00966, EC 2.4.2.9). Catalysed by uracil phosphoribosyltransferase: upp (TKV_c01540); pyrimidine operon attenuation protein / uracil phosphoribosyltransferase: pyrR (TKV_c14440).

Name of this pathway: Metabolic pathways - Thermoanaerobacter kivui
KEGG pathway tki01100
